A KEGG organism pathway
Organism: Leclercia sp. LSNIH1 (Prokaryotes > Bacteria > Enterobacteria > Leclercia)
Genes are placed on KEGG's reference pathway by orthology. The organism may not use every step.

Reaction sequence 1:
1. Catechol => cis,cis-Muconate. Catechol + Oxygen <=> cis,cis-Muconate (R00817, EC 1.13.11.1). Catalysed by catechol 1,2-dioxygenase: catA (C2U54_18450).
2. cis,cis-Muconate <=> (S)-5-Oxo-2,5-dihydrofuran-2-acetate (R06989, EC 5.5.1.1). Catalysed by muconate cycloisomerase: C2U54_18460.
3. (S)-5-Oxo-2,5-dihydrofuran-2-acetate <=> 2-Oxo-2,3-dihydrofuran-5-acetate (R06990, EC 5.3.3.4). Catalysed by muconolactone D-isomerase: catC (C2U54_18455).
4. 2-Oxo-2,3-dihydrofuran-5-acetate => 3-Oxoadipate. 2-Oxo-2,3-dihydrofuran-5-acetate + H2O <=> 3-Oxoadipate (R02991, EC 3.1.1.24). Catalysed by 3-oxoadipate enol-lactonase: pcaD (C2U54_18465).

Further reactions:
* Cyclohexane-1-carboxylate => trans-4-Hydroxycyclohexanecarboxylate. Cyclohexane-1-carboxylate + 2 Reduced ferredoxin + Oxygen + 2 H+ <=> trans-4-Hydroxycyclohexanecarboxylate + 2 Oxidized ferredoxin + H2O (R13327, EC 1.14.15.40). Catalysed by 3-phenylpropionate/trans-cinnamate dioxygenase ferredoxin reductase component: C2U54_00405; ferredoxin, 2Fe-2S: fdx (C2U54_22100).
* 2-Hydroxymuconate <=> gamma-Oxalocrotonate (R03966, EC 5.3.2.6). Catalysed by 4-oxalocrotonate tautomerase: C2U54_16755.
* 3-Oxoadipate => 3-Oxoadipyl-CoA. Succinyl-CoA + 3-Oxoadipate <=> Succinate + 3-Oxoadipyl-CoA (R02990, EC 2.8.3.6). Catalysed by 3-oxoadipate CoA-transferase, alpha subunit: C2U54_18475; 3-oxoadipate CoA-transferase, beta subunit: C2U54_18470.
* 3-Oxoadipyl-CoA => Succinyl-CoA + Acetyl-CoA. Succinyl-CoA + Acetyl-CoA <=> CoA + 3-Oxoadipyl-CoA (R00829, EC 2.3.1.16). Catalysed by acetyl-CoA acyltransferase: fadA (C2U54_03575), fadI (C2U54_21030).
* 2-Carboxy-2,5-dihydro-5-oxofuran-2-acetate <=> 2-Oxo-2,3-dihydrofuran-5-acetate. 2-Carboxy-2,5-dihydro-5-oxofuran-2-acetate <=> 2-Oxo-2,3-dihydrofuran-5-acetate + CO2 (R03470, EC 4.1.1.44). Catalysed by 4-carboxymuconolactone decarboxylase: C2U54_13040.
* 3-Hydroxypimeloyl-CoA => 3-Oxopimeloyl-CoA. 3-Hydroxypimeloyl-CoA + NAD+ <=> 3-Oxopimeloyl-CoA + NADH + H+ (R05305, EC 1.1.1.35). Catalysed by 3-hydroxyacyl-CoA dehydrogenase / enoyl-CoA hydratase / 3-hydroxybutyryl-CoA epimerase: fadJ (C2U54_21025); 3-hydroxyacyl-CoA dehydrogenase / enoyl-CoA hydratase / 3-hydroxybutyryl-CoA epimerase / enoyl-CoA isomerase: fadB (C2U54_03570).
* 3-Oxopimeloyl-CoA => Glutaryl-CoA. 3-Oxopimeloyl-CoA + CoA <=> Glutaryl-CoA + Acetyl-CoA (R05586, EC 2.3.1.16). Catalysed by acetyl-CoA acyltransferase: fadA, fadI.
* Crotonoyl-CoA => (S)-3-Hydroxybutanoyl-CoA. (S)-3-Hydroxybutanoyl-CoA <=> Crotonoyl-CoA + H2O (R03026, EC 4.2.1.17). Catalysed by enoyl-CoA hydratase: C2U54_17515; 3-hydroxyacyl-CoA dehydrogenase / enoyl-CoA hydratase / 3-hydroxybutyryl-CoA epimerase: fadJ; 3-hydroxyacyl-CoA dehydrogenase / enoyl-CoA hydratase / 3-hydroxybutyryl-CoA epimerase / enoyl-CoA isomerase: fadB.
* (S)-3-Hydroxybutanoyl-CoA => Acetoacetyl-CoA. (S)-3-Hydroxybutanoyl-CoA + NADP+ <=> Acetoacetyl-CoA + NADPH + H+ (R01976, EC 1.1.1.157). Catalysed by 3-hydroxybutyryl-CoA dehydrogenase: C2U54_17505.
* Acetoacetyl-CoA => Acetyl-CoA. 2 Acetyl-CoA <=> CoA + Acetoacetyl-CoA (R00238, EC 2.3.1.16, 2.3.1.9). Catalysed by acetyl-CoA C-acetyltransferase: C2U54_00090; acetyl-CoA acyltransferase: fadA, fadI.

This pathway is Benzoate degradation - Leclercia sp. LSNIH1.
KEGG pathway lei00362
Class: Metabolism > Xenobiotics biodegradation and metabolism

Modules complete in this genome:
* Catechol ortho-cleavage, catechol => 3-oxoadipate (M00568)
